2020965.0 (lanl/friendlyNets): Arginine and proline metabolism
Organism: Bifidobacterium imperatoris
19 reactions and 12 genes.
The model file names no subsystems; reactions are grouped by the subsystem or pathway that their identifiers have in BiGG, VMH, KEGG or MetaCyc, so a group may be only a fragment of its pathway.

1. N2-Acetyl-L-ornithine:2-oxoglutarate aminotransferase (rxn01637_c0), EC 2.6.1.11
   2-Oxoglutarate + N-Acetylornithine ⇌ 2-Acetamido-5-oxopentanoate + L-Glutamate  (cytosol)
   Genes: QSY57119.1

2. ATP:L-glutamate 5-phosphotransferase (rxn00179_c0), EC 2.7.2.11
   L-Glutamate + ATP → L-Glutamyl 5-phosphate + ADP  (cytosol)
   Genes: QSY58195.1

3. L-glutamate-5-semialdehyde:NADP+ 5-oxidoreductase (phosphorylating) (rxn02373_c0), EC 1.2.1.41
   NADPH + H+ + L-Glutamyl 5-phosphate → L-Glutamate5-semialdehyde + NADP + Phosphate  (cytosol)
   Genes: QSY57147.1

4. L-glutamate 5-semialdehyde dehydratase (spontaneous) (rxn02374_c0)
   L-Glutamate5-semialdehyde → H2O + H+ + 1-Pyrroline-5-carboxylate  (cytosol)

5. L-Proline:NADP+ 5-oxidoreductase (rxn00931_c0), EC 1.5.1.2
   NADP + L-Proline ⇌ 1-Pyrroline-5-carboxylate + NADPH + 2 H+  (cytosol)
   Genes: QSY57252.1

6. L-Proline:NAD+ 5-oxidoreductase (rxn00929_c0), EC 1.5.1.2
   NAD + L-Proline ⇌ NADH + 2 H+ + 1-Pyrroline-5-carboxylate  (cytosol)
   Genes: QSY57252.1

7. Acetyl-CoA:L-glutamate N-acetyltransferase (rxn00192_c0), EC 2.3.1.1
   Acetyl-CoA + L-Glutamate → N-Acetyl-L-glutamate + CoA + H+  (cytosol)
   Genes: QSY57117.1

8. N2-Acetyl-L-ornithine:L-glutamate N-acetyltransferase (rxn01636_c0), EC 2.3.1.35
   N-Acetylornithine + L-Glutamate ⇌ Ornithine + N-Acetyl-L-glutamate  (cytosol)
   Genes: QSY57117.1

9. N2-Acetyl-L-ornithine amidohydrolase (rxn00469_c0), EC 3.5.1.14, 3.5.1.16
   H2O + N-Acetylornithine ⇌ Acetate + Ornithine  (cytosol)
   Genes: QSY57110.1

10. N-acetyl-L-citrulline amidohydrolase (rxn15972_c0), EC 3.5.1.16
   N-Acetyl-L-citrulline + H2O ⇌ Acetate + Citrulline  (cytosol)
   Genes: QSY57110.1

11. Carbamoyl-phosphate:L-ornithine carbamoyltransferase (rxn01019_c0), EC 2.1.3.3
   Ornithine + Carbamoylphosphate → Phosphate + H+ + Citrulline  (cytosol)
   Genes: QSY57120.1

12. L-ornithine carboxy-lyase (putrescine-forming) (rxn00470_c0), EC 4.1.1.17
   Ornithine + H+ → CO2 + Putrescine  (cytosol)

13. carboxyspermidine:NADP+ oxidoreductase (rxn15947_c0), EC 1.5.1.-, 1.5.1.43
   NADPH + H+ + Putrescine + L-Aspartate4-semialdehyde → H2O + NADP + (2S)-2-amino-5-[(3-aminopropyl)amino]pentanoate  (cytosol)

14. carboxyspermidine carboxy-lyase (spermidine-forming) (rxn15949_c0), EC 4.1.1.-, 4.1.1.96
   (2S)-2-amino-5-[(3-aminopropyl)amino]pentanoate + H+ → CO2 + Spermidine  (cytosol)

15. ATP:N-acetyl-L-glutamate 5-phosphotransferase (rxn01917_c0), EC 2.7.2.8
   ATP + N-Acetyl-L-glutamate ⇌ n-acetylglutamyl-phosphate + ADP  (cytosol)
   Genes: QSY57118.1

16. N-acetyl-L-glutamate-5-semialdehyde:NADP+ 5-oxidoreductase (phosphrylating) (rxn02465_c0), EC 1.2.1.38
   NADPH + H+ + n-acetylglutamyl-phosphate → NADP + Phosphate + 2-Acetamido-5-oxopentanoate  (cytosol)
   Genes: QSY57116.1

17. 4-Guanidinobutanamide amidohydrolase (rxn02275_c0), EC 3.5.1.4
   4-Guanidinobutanamide + H2O → 4-Guanidinobutanoate + NH3  (cytosol)
   Genes: QSY57410.1

18. 4-Aminobutyraldehyde:NAD+ oxidoreductase (rxn01459_c0), EC 1.2.1.3
   4-Aminobutanal + H2O + NADP → GABA + NADPH + 2 H+  (cytosol)
   Genes: QSY57915.1 or QSY58733.1

19. 4-aminobutanal:NAD+ 1-oxidoreductase (rxn01851_c0), EC 1.2.1.-, 1.2.1.19, 1.2.1.3
   H2O + NAD + 4-Aminobutanal → NADH + 2 H+ + GABA  (cytosol)
   Genes: QSY57915.1 or QSY58733.1

Genes: QSY58195.1, QSY57117.1, QSY57119.1, QSY57410.1, QSY57118.1, QSY57252.1, QSY57110.1, QSY57915.1, QSY58733.1, QSY57147.1, QSY57116.1, QSY57120.1